Rho-associated protein kinase 2 (gene ROCK2, UniProt O75116, HMDBP01518, locus 2p24); also called Rho kinase 2, Rho-associated, coiled-coil-containing protein kinase 2, p164 ROCK-2 (part 1 of 2)

Organism: Homo sapiens
EC: 2.7.11.39
Location: Cell membrane; Cytoplasm; Peripheral membrane protein
General function: Involved in protein serine/threonine kinase activity
Specific function: Regulates the assembly of the actin cytoskeleton. Promotes formation of stress fibers and of focal adhesion complexes. Plays a role in smooth muscle contraction
Domains: PH (PF00169), Pkinase (PF00069), Pkinase_C (PF00433), Rho_Binding (PF08912)

Associated metabolites
Guanosine triphosphate; Adenosine triphosphate; ADP; DG(14:0/14:0/0:0); DG(14:0/14:1(9Z)/0:0); DG(14:0/15:0/0:0); DG(14:0/16:0/0:0); DG(14:0/16:1(9Z)/0:0); DG(14:0/18:0/0:0); DG(14:0/18:1(11Z)/0:0); DG(14:0/18:1(9Z)/0:0); DG(14:0/18:2(9Z,12Z)/0:0); DG(14:0/18:3(6Z,9Z,12Z)/0:0); DG(14:0/18:3(9Z,12Z,15Z)/0:0); DG(14:0/18:4(6Z,9Z,12Z,15Z)/0:0); DG(14:0/20:0/0:0); DG(14:0/20:1(11Z)/0:0); DG(14:0/20:2(11Z,14Z)/0:0); DG(14:0/20:3(5Z,8Z,11Z)/0:0); DG(14:0/20:3(8Z,11Z,14Z)/0:0); DG(14:0/20:4(5Z,8Z,11Z,14Z)/0:0); DG(14:0/20:4(8Z,11Z,14Z,17Z)/0:0); DG(14:0/20:5(5Z,8Z,11Z,14Z,17Z)/0:0); DG(14:0/22:0/0:0); DG(14:0/22:1(13Z)/0:0); DG(14:0/22:2(13Z,16Z)/0:0); DG(14:0/22:4(7Z,10Z,13Z,16Z)/0:0); DG(14:0/22:5(4Z,7Z,10Z,13Z,16Z)/0:0); DG(14:0/22:5(7Z,10Z,13Z,16Z,19Z)/0:0); DG(14:0/22:6(4Z,7Z,10Z,13Z,16Z,19Z)/0:0); DG(14:0/24:0/0:0); DG(14:0/24:1(15Z)/0:0); DG(14:1(9Z)/14:0/0:0); DG(14:1(9Z)/14:1(9Z)/0:0); DG(14:1(9Z)/15:0/0:0); DG(14:1(9Z)/16:0/0:0); DG(14:1(9Z)/16:1(9Z)/0:0); DG(14:1(9Z)/18:0/0:0); DG(14:1(9Z)/18:1(11Z)/0:0); DG(14:1(9Z)/18:1(9Z)/0:0); DG(14:1(9Z)/18:2(9Z,12Z)/0:0); DG(14:1(9Z)/18:3(6Z,9Z,12Z)/0:0); DG(14:1(9Z)/18:3(9Z,12Z,15Z)/0:0); DG(14:1(9Z)/18:4(6Z,9Z,12Z,15Z)/0:0); DG(14:1(9Z)/20:0/0:0); DG(14:1(9Z)/20:1(11Z)/0:0); DG(14:1(9Z)/20:2(11Z,14Z)/0:0); DG(14:1(9Z)/20:3(5Z,8Z,11Z)/0:0); DG(14:1(9Z)/20:3(8Z,11Z,14Z)/0:0); DG(14:1(9Z)/20:4(5Z,8Z,11Z,14Z)/0:0); DG(14:1(9Z)/20:4(8Z,11Z,14Z,17Z)/0:0); DG(14:1(9Z)/20:5(5Z,8Z,11Z,14Z,17Z)/0:0); DG(14:1(9Z)/22:0/0:0); DG(14:1(9Z)/22:1(13Z)/0:0); DG(14:1(9Z)/22:2(13Z,16Z)/0:0); DG(14:1(9Z)/22:4(7Z,10Z,13Z,16Z)/0:0); DG(14:1(9Z)/22:5(4Z,7Z,10Z,13Z,16Z)/0:0); DG(14:1(9Z)/22:5(7Z,10Z,13Z,16Z,19Z)/0:0); DG(14:1(9Z)/22:6(4Z,7Z,10Z,13Z,16Z,19Z)/0:0); DG(14:1(9Z)/24:0/0:0); DG(14:1(9Z)/24:1(15Z)/0:0); DG(15:0/14:0/0:0); DG(15:0/14:1(9Z)/0:0); DG(15:0/15:0/0:0); DG(15:0/16:0/0:0); DG(15:0/16:1(9Z)/0:0); DG(15:0/18:0/0:0); DG(15:0/18:1(11Z)/0:0); DG(15:0/18:1(9Z)/0:0); DG(15:0/18:2(9Z,12Z)/0:0); DG(15:0/18:3(6Z,9Z,12Z)/0:0); DG(15:0/18:3(9Z,12Z,15Z)/0:0); DG(15:0/18:4(6Z,9Z,12Z,15Z)/0:0); DG(15:0/20:0/0:0); DG(15:0/20:1(11Z)/0:0); DG(15:0/20:2(11Z,14Z)/0:0); DG(15:0/20:3(5Z,8Z,11Z)/0:0); DG(15:0/20:3(8Z,11Z,14Z)/0:0); DG(15:0/20:4(5Z,8Z,11Z,14Z)/0:0); DG(15:0/20:4(8Z,11Z,14Z,17Z)/0:0); DG(15:0/20:5(5Z,8Z,11Z,14Z,17Z)/0:0); DG(15:0/22:0/0:0); DG(15:0/22:1(13Z)/0:0); DG(15:0/22:2(13Z,16Z)/0:0); DG(15:0/22:4(7Z,10Z,13Z,16Z)/0:0); DG(15:0/22:5(4Z,7Z,10Z,13Z,16Z)/0:0); DG(15:0/22:5(7Z,10Z,13Z,16Z,19Z)/0:0); DG(15:0/22:6(4Z,7Z,10Z,13Z,16Z,19Z)/0:0); DG(15:0/24:0/0:0); DG(15:0/24:1(15Z)/0:0); DG(16:0/14:0/0:0); DG(16:0/14:1(9Z)/0:0); DG(16:0/15:0/0:0); DG(16:0/16:0/0:0); DG(16:0/16:1(9Z)/0:0); DG(16:0/18:0/0:0); DG(16:0/18:1(11Z)/0:0); DG(16:0/18:1(9Z)/0:0); DG(16:0/18:2(9Z,12Z)/0:0); DG(16:0/18:3(6Z,9Z,12Z)/0:0); DG(16:0/18:3(9Z,12Z,15Z)/0:0); DG(16:0/18:4(6Z,9Z,12Z,15Z)/0:0); DG(16:0/20:0/0:0); DG(16:0/20:1(11Z)/0:0); DG(16:0/20:2(11Z,14Z)/0:0); DG(16:0/20:3(5Z,8Z,11Z)/0:0); DG(16:0/20:3(8Z,11Z,14Z)/0:0); DG(16:0/20:4(5Z,8Z,11Z,14Z)/0:0); DG(16:0/20:4(8Z,11Z,14Z,17Z)/0:0); DG(16:0/20:5(5Z,8Z,11Z,14Z,17Z)/0:0); DG(16:0/22:0/0:0); DG(16:0/22:1(13Z)/0:0); DG(16:0/22:2(13Z,16Z)/0:0); DG(16:0/22:4(7Z,10Z,13Z,16Z)/0:0); DG(16:0/22:5(4Z,7Z,10Z,13Z,16Z)/0:0); DG(16:0/22:5(7Z,10Z,13Z,16Z,19Z)/0:0); DG(16:0/22:6(4Z,7Z,10Z,13Z,16Z,19Z)/0:0); DG(16:0/24:0/0:0); DG(16:0/24:1(15Z)/0:0); DG(16:1(9Z)/14:0/0:0); DG(16:1(9Z)/14:1(9Z)/0:0); DG(16:1(9Z)/15:0/0:0); DG(16:1(9Z)/16:0/0:0); DG(16:1(9Z)/16:1(9Z)/0:0); DG(16:1(9Z)/18:0/0:0); DG(16:1(9Z)/18:1(11Z)/0:0); DG(16:1(9Z)/18:1(9Z)/0:0); DG(16:1(9Z)/18:2(9Z,12Z)/0:0); DG(16:1(9Z)/18:3(6Z,9Z,12Z)/0:0); DG(16:1(9Z)/18:3(9Z,12Z,15Z)/0:0); DG(16:1(9Z)/18:4(6Z,9Z,12Z,15Z)/0:0); DG(16:1(9Z)/20:0/0:0); DG(16:1(9Z)/20:1(11Z)/0:0); DG(16:1(9Z)/20:2(11Z,14Z)/0:0); DG(16:1(9Z)/20:3(5Z,8Z,11Z)/0:0); DG(16:1(9Z)/20:3(8Z,11Z,14Z)/0:0); DG(16:1(9Z)/20:4(5Z,8Z,11Z,14Z)/0:0); DG(16:1(9Z)/20:4(8Z,11Z,14Z,17Z)/0:0); DG(16:1(9Z)/20:5(5Z,8Z,11Z,14Z,17Z)/0:0); DG(16:1(9Z)/22:0/0:0); DG(16:1(9Z)/22:1(13Z)/0:0); DG(16:1(9Z)/22:2(13Z,16Z)/0:0); DG(16:1(9Z)/22:4(7Z,10Z,13Z,16Z)/0:0); DG(16:1(9Z)/22:5(4Z,7Z,10Z,13Z,16Z)/0:0); DG(16:1(9Z)/22:5(7Z,10Z,13Z,16Z,19Z)/0:0); DG(16:1(9Z)/22:6(4Z,7Z,10Z,13Z,16Z,19Z)/0:0); DG(16:1(9Z)/24:0/0:0); DG(16:1(9Z)/24:1(15Z)/0:0); DG(18:0/14:0/0:0); DG(18:0/14:1(9Z)/0:0); DG(18:0/15:0/0:0); DG(18:0/16:0/0:0); DG(18:0/16:1(9Z)/0:0); DG(18:0/18:0/0:0); DG(18:0/18:1(11Z)/0:0); DG(18:0/18:1(9Z)/0:0); DG(18:0/18:2(9Z,12Z)/0:0); DG(18:0/18:3(6Z,9Z,12Z)/0:0); DG(18:0/18:3(9Z,12Z,15Z)/0:0); DG(18:0/18:4(6Z,9Z,12Z,15Z)/0:0); DG(18:0/20:0/0:0); DG(18:0/20:1(11Z)/0:0); DG(18:0/20:2(11Z,14Z)/0:0); DG(18:0/20:3(5Z,8Z,11Z)/0:0); DG(18:0/20:3(8Z,11Z,14Z)/0:0); DG(18:0/20:4(5Z,8Z,11Z,14Z)/0:0); DG(18:0/20:4(8Z,11Z,14Z,17Z)/0:0); DG(18:0/20:5(5Z,8Z,11Z,14Z,17Z)/0:0); DG(18:0/22:0/0:0); DG(18:0/22:1(13Z)/0:0); DG(18:0/22:2(13Z,16Z)/0:0); DG(18:0/22:4(7Z,10Z,13Z,16Z)/0:0); DG(18:0/22:5(4Z,7Z,10Z,13Z,16Z)/0:0); DG(18:0/22:5(7Z,10Z,13Z,16Z,19Z)/0:0); DG(18:0/22:6(4Z,7Z,10Z,13Z,16Z,19Z)/0:0); DG(18:0/24:0/0:0); DG(18:0/24:1(15Z)/0:0); DG(18:1(11Z)/14:0/0:0); DG(18:1(11Z)/14:1(9Z)/0:0); DG(18:1(11Z)/15:0/0:0); DG(18:1(11Z)/16:0/0:0); DG(18:1(11Z)/16:1(9Z)/0:0); DG(18:1(11Z)/18:0/0:0); DG(18:1(11Z)/18:1(11Z)/0:0); DG(18:1(11Z)/18:1(9Z)/0:0); DG(18:1(11Z)/18:2(9Z,12Z)/0:0); DG(18:1(11Z)/18:3(6Z,9Z,12Z)/0:0); DG(18:1(11Z)/18:3(9Z,12Z,15Z)/0:0); DG(18:1(11Z)/18:4(6Z,9Z,12Z,15Z)/0:0); DG(18:1(11Z)/20:0/0:0); DG(18:1(11Z)/20:1(11Z)/0:0); DG(18:1(11Z)/20:2(11Z,14Z)/0:0); DG(18:1(11Z)/20:3(5Z,8Z,11Z)/0:0); DG(18:1(11Z)/20:3(8Z,11Z,14Z)/0:0); DG(18:1(11Z)/20:4(5Z,8Z,11Z,14Z)/0:0); DG(18:1(11Z)/20:4(8Z,11Z,14Z,17Z)/0:0); DG(18:1(11Z)/20:5(5Z,8Z,11Z,14Z,17Z)/0:0); DG(18:1(11Z)/22:0/0:0); DG(18:1(11Z)/22:1(13Z)/0:0); DG(18:1(11Z)/22:2(13Z,16Z)/0:0); DG(18:1(11Z)/22:4(7Z,10Z,13Z,16Z)/0:0); DG(18:1(11Z)/22:5(4Z,7Z,10Z,13Z,16Z)/0:0); DG(18:1(11Z)/22:5(7Z,10Z,13Z,16Z,19Z)/0:0); DG(18:1(11Z)/22:6(4Z,7Z,10Z,13Z,16Z,19Z)/0:0); DG(18:1(11Z)/24:0/0:0); DG(18:1(11Z)/24:1(15Z)/0:0); DG(18:1(9Z)/14:0/0:0); DG(18:1(9Z)/14:1(9Z)/0:0); DG(18:1(9Z)/15:0/0:0); DG(18:1(9Z)/16:0/0:0); DG(18:1(9Z)/16:1(9Z)/0:0); DG(18:1(9Z)/18:0/0:0); DG(18:1(9Z)/18:1(11Z)/0:0); DG(18:1(9Z)/18:1(9Z)/0:0); DG(18:1(9Z)/18:2(9Z,12Z)/0:0); DG(18:1(9Z)/18:3(6Z,9Z,12Z)/0:0); DG(18:1(9Z)/18:3(9Z,12Z,15Z)/0:0); DG(18:1(9Z)/18:4(6Z,9Z,12Z,15Z)/0:0); DG(18:1(9Z)/20:0/0:0); DG(18:1(9Z)/20:1(11Z)/0:0); DG(18:1(9Z)/20:2(11Z,14Z)/0:0); DG(18:1(9Z)/20:3(5Z,8Z,11Z)/0:0); DG(18:1(9Z)/20:3(8Z,11Z,14Z)/0:0); DG(18:1(9Z)/20:4(5Z,8Z,11Z,14Z)/0:0); DG(18:1(9Z)/20:4(8Z,11Z,14Z,17Z)/0:0); DG(18:1(9Z)/20:5(5Z,8Z,11Z,14Z,17Z)/0:0); DG(18:1(9Z)/22:0/0:0); DG(18:1(9Z)/22:1(13Z)/0:0); DG(18:1(9Z)/22:2(13Z,16Z)/0:0); DG(18:1(9Z)/22:4(7Z,10Z,13Z,16Z)/0:0); DG(18:1(9Z)/22:5(4Z,7Z,10Z,13Z,16Z)/0:0); DG(18:1(9Z)/22:5(7Z,10Z,13Z,16Z,19Z)/0:0); DG(18:1(9Z)/22:6(4Z,7Z,10Z,13Z,16Z,19Z)/0:0); DG(18:1(9Z)/24:0/0:0); DG(18:1(9Z)/24:1(15Z)/0:0); DG(18:2(9Z,12Z)/14:0/0:0); DG(18:2(9Z,12Z)/14:1(9Z)/0:0); DG(18:2(9Z,12Z)/15:0/0:0); DG(18:2(9Z,12Z)/16:0/0:0); DG(18:2(9Z,12Z)/16:1(9Z)/0:0); DG(18:2(9Z,12Z)/18:0/0:0); DG(18:2(9Z,12Z)/18:1(11Z)/0:0); DG(18:2(9Z,12Z)/18:1(9Z)/0:0); DG(18:2(9Z,12Z)/18:2(9Z,12Z)/0:0); DG(18:2(9Z,12Z)/18:3(6Z,9Z,12Z)/0:0); DG(18:2(9Z,12Z)/18:3(9Z,12Z,15Z)/0:0); DG(18:2(9Z,12Z)/18:4(6Z,9Z,12Z,15Z)/0:0); DG(18:2(9Z,12Z)/20:0/0:0); DG(18:2(9Z,12Z)/20:1(11Z)/0:0); DG(18:2(9Z,12Z)/20:2(11Z,14Z)/0:0); DG(18:2(9Z,12Z)/20:3(5Z,8Z,11Z)/0:0); DG(18:2(9Z,12Z)/20:3(8Z,11Z,14Z)/0:0); DG(18:2(9Z,12Z)/20:4(5Z,8Z,11Z,14Z)/0:0); DG(18:2(9Z,12Z)/20:4(8Z,11Z,14Z,17Z)/0:0); DG(18:2(9Z,12Z)/20:5(5Z,8Z,11Z,14Z,17Z)/0:0); DG(18:2(9Z,12Z)/22:0/0:0); DG(18:2(9Z,12Z)/22:1(13Z)/0:0); DG(18:2(9Z,12Z)/22:2(13Z,16Z)/0:0); DG(18:2(9Z,12Z)/22:4(7Z,10Z,13Z,16Z)/0:0); DG(18:2(9Z,12Z)/22:5(4Z,7Z,10Z,13Z,16Z)/0:0); DG(18:2(9Z,12Z)/22:5(7Z,10Z,13Z,16Z,19Z)/0:0); DG(18:2(9Z,12Z)/22:6(4Z,7Z,10Z,13Z,16Z,19Z)/0:0); DG(18:2(9Z,12Z)/24:0/0:0); DG(18:2(9Z,12Z)/24:1(15Z)/0:0); DG(18:3(6Z,9Z,12Z)/14:0/0:0); DG(18:3(6Z,9Z,12Z)/14:1(9Z)/0:0); DG(18:3(6Z,9Z,12Z)/15:0/0:0); DG(18:3(6Z,9Z,12Z)/16:0/0:0); DG(18:3(6Z,9Z,12Z)/16:1(9Z)/0:0); DG(18:3(6Z,9Z,12Z)/18:0/0:0); DG(18:3(6Z,9Z,12Z)/18:1(11Z)/0:0); DG(18:3(6Z,9Z,12Z)/18:1(9Z)/0:0); DG(18:3(6Z,9Z,12Z)/18:2(9Z,12Z)/0:0); DG(18:3(6Z,9Z,12Z)/18:3(6Z,9Z,12Z)/0:0); DG(18:3(6Z,9Z,12Z)/18:3(9Z,12Z,15Z)/0:0); DG(18:3(6Z,9Z,12Z)/18:4(6Z,9Z,12Z,15Z)/0:0); DG(18:3(6Z,9Z,12Z)/20:0/0:0); DG(18:3(6Z,9Z,12Z)/20:1(11Z)/0:0); DG(18:3(6Z,9Z,12Z)/20:2(11Z,14Z)/0:0); DG(18:3(6Z,9Z,12Z)/20:3(5Z,8Z,11Z)/0:0); DG(18:3(6Z,9Z,12Z)/20:3(8Z,11Z,14Z)/0:0); DG(18:3(6Z,9Z,12Z)/20:4(5Z,8Z,11Z,14Z)/0:0); DG(18:3(6Z,9Z,12Z)/20:4(8Z,11Z,14Z,17Z)/0:0); DG(18:3(6Z,9Z,12Z)/20:5(5Z,8Z,11Z,14Z,17Z)/0:0); DG(18:3(6Z,9Z,12Z)/22:0/0:0); DG(18:3(6Z,9Z,12Z)/22:1(13Z)/0:0); DG(18:3(6Z,9Z,12Z)/22:2(13Z,16Z)/0:0); DG(18:3(6Z,9Z,12Z)/22:4(7Z,10Z,13Z,16Z)/0:0); DG(18:3(6Z,9Z,12Z)/22:5(4Z,7Z,10Z,13Z,16Z)/0:0); DG(18:3(6Z,9Z,12Z)/22:5(7Z,10Z,13Z,16Z,19Z)/0:0); DG(18:3(6Z,9Z,12Z)/22:6(4Z,7Z,10Z,13Z,16Z,19Z)/0:0); DG(18:3(6Z,9Z,12Z)/24:0/0:0); DG(18:3(6Z,9Z,12Z)/24:1(15Z)/0:0); DG(18:3(9Z,12Z,15Z)/14:0/0:0); DG(18:3(9Z,12Z,15Z)/14:1(9Z)/0:0); DG(18:3(9Z,12Z,15Z)/15:0/0:0); DG(18:3(9Z,12Z,15Z)/16:0/0:0); DG(18:3(9Z,12Z,15Z)/16:1(9Z)/0:0); DG(18:3(9Z,12Z,15Z)/18:0/0:0); DG(18:3(9Z,12Z,15Z)/18:1(11Z)/0:0); DG(18:3(9Z,12Z,15Z)/18:1(9Z)/0:0); DG(18:3(9Z,12Z,15Z)/18:2(9Z,12Z)/0:0); DG(18:3(9Z,12Z,15Z)/18:3(6Z,9Z,12Z)/0:0); DG(18:3(9Z,12Z,15Z)/18:3(9Z,12Z,15Z)/0:0); DG(18:3(9Z,12Z,15Z)/18:4(6Z,9Z,12Z,15Z)/0:0); DG(18:3(9Z,12Z,15Z)/20:0/0:0); DG(18:3(9Z,12Z,15Z)/20:1(11Z)/0:0); DG(18:3(9Z,12Z,15Z)/20:2(11Z,14Z)/0:0); DG(18:3(9Z,12Z,15Z)/20:3(5Z,8Z,11Z)/0:0); DG(18:3(9Z,12Z,15Z)/20:3(8Z,11Z,14Z)/0:0); DG(18:3(9Z,12Z,15Z)/20:4(5Z,8Z,11Z,14Z)/0:0); DG(18:3(9Z,12Z,15Z)/20:4(8Z,11Z,14Z,17Z)/0:0); DG(18:3(9Z,12Z,15Z)/20:5(5Z,8Z,11Z,14Z,17Z)/0:0); DG(18:3(9Z,12Z,15Z)/22:0/0:0); DG(18:3(9Z,12Z,15Z)/22:1(13Z)/0:0); DG(18:3(9Z,12Z,15Z)/22:2(13Z,16Z)/0:0); DG(18:3(9Z,12Z,15Z)/22:4(7Z,10Z,13Z,16Z)/0:0); DG(18:3(9Z,12Z,15Z)/22:5(4Z,7Z,10Z,13Z,16Z)/0:0); DG(18:3(9Z,12Z,15Z)/22:5(7Z,10Z,13Z,16Z,19Z)/0:0); DG(18:3(9Z,12Z,15Z)/22:6(4Z,7Z,10Z,13Z,16Z,19Z)/0:0); DG(18:3(9Z,12Z,15Z)/24:0/0:0); DG(18:3(9Z,12Z,15Z)/24:1(15Z)/0:0); DG(18:4(6Z,9Z,12Z,15Z)/14:0/0:0); DG(18:4(6Z,9Z,12Z,15Z)/14:1(9Z)/0:0); DG(18:4(6Z,9Z,12Z,15Z)/15:0/0:0); DG(18:4(6Z,9Z,12Z,15Z)/16:0/0:0); DG(18:4(6Z,9Z,12Z,15Z)/16:1(9Z)/0:0); DG(18:4(6Z,9Z,12Z,15Z)/18:0/0:0); DG(18:4(6Z,9Z,12Z,15Z)/18:1(11Z)/0:0); DG(18:4(6Z,9Z,12Z,15Z)/18:1(9Z)/0:0); DG(18:4(6Z,9Z,12Z,15Z)/18:2(9Z,12Z)/0:0); DG(18:4(6Z,9Z,12Z,15Z)/18:3(6Z,9Z,12Z)/0:0); DG(18:4(6Z,9Z,12Z,15Z)/18:3(9Z,12Z,15Z)/0:0); DG(18:4(6Z,9Z,12Z,15Z)/18:4(6Z,9Z,12Z,15Z)/0:0); DG(18:4(6Z,9Z,12Z,15Z)/20:0/0:0); DG(18:4(6Z,9Z,12Z,15Z)/20:1(11Z)/0:0); DG(18:4(6Z,9Z,12Z,15Z)/20:2(11Z,14Z)/0:0); DG(18:4(6Z,9Z,12Z,15Z)/20:3(5Z,8Z,11Z)/0:0); DG(18:4(6Z,9Z,12Z,15Z)/20:3(8Z,11Z,14Z)/0:0); DG(18:4(6Z,9Z,12Z,15Z)/20:4(5Z,8Z,11Z,14Z)/0:0); DG(18:4(6Z,9Z,12Z,15Z)/20:4(8Z,11Z,14Z,17Z)/0:0); DG(18:4(6Z,9Z,12Z,15Z)/20:5(5Z,8Z,11Z,14Z,17Z)/0:0); DG(18:4(6Z,9Z,12Z,15Z)/22:0/0:0); DG(18:4(6Z,9Z,12Z,15Z)/22:1(13Z)/0:0); DG(18:4(6Z,9Z,12Z,15Z)/22:2(13Z,16Z)/0:0); DG(18:4(6Z,9Z,12Z,15Z)/22:4(7Z,10Z,13Z,16Z)/0:0); DG(18:4(6Z,9Z,12Z,15Z)/22:5(4Z,7Z,10Z,13Z,16Z)/0:0); DG(18:4(6Z,9Z,12Z,15Z)/22:5(7Z,10Z,13Z,16Z,19Z)/0:0); DG(18:4(6Z,9Z,12Z,15Z)/22:6(4Z,7Z,10Z,13Z,16Z,19Z)/0:0); DG(18:4(6Z,9Z,12Z,15Z)/24:0/0:0); DG(18:4(6Z,9Z,12Z,15Z)/24:1(15Z)/0:0); DG(20:0/14:0/0:0); DG(20:0/14:1(9Z)/0:0); DG(20:0/15:0/0:0); DG(20:0/16:0/0:0); DG(20:0/16:1(9Z)/0:0); DG(20:0/18:0/0:0); DG(20:0/18:1(11Z)/0:0); DG(20:0/18:1(9Z)/0:0); DG(20:0/18:2(9Z,12Z)/0:0); DG(20:0/18:3(6Z,9Z,12Z)/0:0); DG(20:0/18:3(9Z,12Z,15Z)/0:0); DG(20:0/18:4(6Z,9Z,12Z,15Z)/0:0); DG(20:0/20:0/0:0); DG(20:0/20:1(11Z)/0:0); DG(20:0/20:2(11Z,14Z)/0:0); DG(20:0/20:3(5Z,8Z,11Z)/0:0); DG(20:0/20:3(8Z,11Z,14Z)/0:0); DG(20:0/20:4(5Z,8Z,11Z,14Z)/0:0); DG(20:0/20:4(8Z,11Z,14Z,17Z)/0:0); DG(20:0/20:5(5Z,8Z,11Z,14Z,17Z)/0:0); DG(20:0/22:0/0:0); DG(20:0/22:1(13Z)/0:0); DG(20:0/22:2(13Z,16Z)/0:0); DG(20:0/22:4(7Z,10Z,13Z,16Z)/0:0); DG(20:0/22:5(4Z,7Z,10Z,13Z,16Z)/0:0); DG(20:0/22:5(7Z,10Z,13Z,16Z,19Z)/0:0); DG(20:0/22:6(4Z,7Z,10Z,13Z,16Z,19Z)/0:0); DG(20:0/24:0/0:0); DG(20:0/24:1(15Z)/0:0); DG(20:1(11Z)/14:0/0:0); DG(20:1(11Z)/14:1(9Z)/0:0); DG(20:1(11Z)/15:0/0:0); DG(20:1(11Z)/16:0/0:0); DG(20:1(11Z)/16:1(9Z)/0:0); DG(20:1(11Z)/18:0/0:0); DG(20:1(11Z)/18:1(11Z)/0:0); DG(20:1(11Z)/18:1(9Z)/0:0); DG(20:1(11Z)/18:2(9Z,12Z)/0:0); DG(20:1(11Z)/18:3(6Z,9Z,12Z)/0:0); DG(20:1(11Z)/18:3(9Z,12Z,15Z)/0:0); DG(20:1(11Z)/18:4(6Z,9Z,12Z,15Z)/0:0); DG(20:1(11Z)/20:0/0:0); DG(20:1(11Z)/20:1(11Z)/0:0); DG(20:1(11Z)/20:2(11Z,14Z)/0:0); DG(20:1(11Z)/20:3(5Z,8Z,11Z)/0:0); DG(20:1(11Z)/20:3(8Z,11Z,14Z)/0:0); DG(20:1(11Z)/20:4(5Z,8Z,11Z,14Z)/0:0); DG(20:1(11Z)/20:4(8Z,11Z,14Z,17Z)/0:0); DG(20:1(11Z)/20:5(5Z,8Z,11Z,14Z,17Z)/0:0); DG(20:1(11Z)/22:0/0:0); DG(20:1(11Z)/22:1(13Z)/0:0); DG(20:1(11Z)/22:2(13Z,16Z)/0:0); DG(20:1(11Z)/22:4(7Z,10Z,13Z,16Z)/0:0); DG(20:1(11Z)/22:5(4Z,7Z,10Z,13Z,16Z)/0:0); DG(20:1(11Z)/22:5(7Z,10Z,13Z,16Z,19Z)/0:0); DG(20:1(11Z)/22:6(4Z,7Z,10Z,13Z,16Z,19Z)/0:0); DG(20:1(11Z)/24:0/0:0); DG(20:1(11Z)/24:1(15Z)/0:0); DG(20:2(11Z,14Z)/14:0/0:0); DG(20:2(11Z,14Z)/14:1(9Z)/0:0); DG(20:2(11Z,14Z)/15:0/0:0); DG(20:2(11Z,14Z)/16:0/0:0); DG(20:2(11Z,14Z)/16:1(9Z)/0:0); DG(20:2(11Z,14Z)/18:0/0:0); DG(20:2(11Z,14Z)/18:1(11Z)/0:0); DG(20:2(11Z,14Z)/18:1(9Z)/0:0); DG(20:2(11Z,14Z)/18:2(9Z,12Z)/0:0); DG(20:2(11Z,14Z)/18:3(6Z,9Z,12Z)/0:0); DG(20:2(11Z,14Z)/18:3(9Z,12Z,15Z)/0:0); DG(20:2(11Z,14Z)/18:4(6Z,9Z,12Z,15Z)/0:0); DG(20:2(11Z,14Z)/20:0/0:0); DG(20:2(11Z,14Z)/20:1(11Z)/0:0); DG(20:2(11Z,14Z)/20:2(11Z,14Z)/0:0); DG(20:2(11Z,14Z)/20:3(5Z,8Z,11Z)/0:0); DG(20:2(11Z,14Z)/20:3(8Z,11Z,14Z)/0:0); DG(20:2(11Z,14Z)/20:4(5Z,8Z,11Z,14Z)/0:0); DG(20:2(11Z,14Z)/20:4(8Z,11Z,14Z,17Z)/0:0); DG(20:2(11Z,14Z)/20:5(5Z,8Z,11Z,14Z,17Z)/0:0); DG(20:2(11Z,14Z)/22:0/0:0); DG(20:2(11Z,14Z)/22:1(13Z)/0:0); DG(20:2(11Z,14Z)/22:2(13Z,16Z)/0:0); DG(20:2(11Z,14Z)/22:4(7Z,10Z,13Z,16Z)/0:0); DG(20:2(11Z,14Z)/22:5(4Z,7Z,10Z,13Z,16Z)/0:0); DG(20:2(11Z,14Z)/22:5(7Z,10Z,13Z,16Z,19Z)/0:0); DG(20:2(11Z,14Z)/22:6(4Z,7Z,10Z,13Z,16Z,19Z)/0:0); DG(20:2(11Z,14Z)/24:0/0:0); DG(20:2(11Z,14Z)/24:1(15Z)/0:0); DG(20:3(5Z,8Z,11Z)/14:0/0:0); DG(20:3(5Z,8Z,11Z)/14:1(9Z)/0:0); DG(20:3(5Z,8Z,11Z)/15:0/0:0); DG(20:3(5Z,8Z,11Z)/16:0/0:0); DG(20:3(5Z,8Z,11Z)/16:1(9Z)/0:0); DG(20:3(5Z,8Z,11Z)/18:0/0:0); DG(20:3(5Z,8Z,11Z)/18:1(11Z)/0:0); DG(20:3(5Z,8Z,11Z)/18:1(9Z)/0:0); DG(20:3(5Z,8Z,11Z)/18:2(9Z,12Z)/0:0); DG(20:3(5Z,8Z,11Z)/18:3(6Z,9Z,12Z)/0:0); DG(20:3(5Z,8Z,11Z)/18:3(9Z,12Z,15Z)/0:0); DG(20:3(5Z,8Z,11Z)/18:4(6Z,9Z,12Z,15Z)/0:0); DG(20:3(5Z,8Z,11Z)/20:0/0:0); DG(20:3(5Z,8Z,11Z)/20:1(11Z)/0:0); DG(20:3(5Z,8Z,11Z)/20:2(11Z,14Z)/0:0); DG(20:3(5Z,8Z,11Z)/20:3(5Z,8Z,11Z)/0:0); DG(20:3(5Z,8Z,11Z)/20:3(8Z,11Z,14Z)/0:0); DG(20:3(5Z,8Z,11Z)/20:4(5Z,8Z,11Z,14Z)/0:0); DG(20:3(5Z,8Z,11Z)/20:4(8Z,11Z,14Z,17Z)/0:0); DG(20:3(5Z,8Z,11Z)/20:5(5Z,8Z,11Z,14Z,17Z)/0:0); DG(20:3(5Z,8Z,11Z)/22:0/0:0); DG(20:3(5Z,8Z,11Z)/22:1(13Z)/0:0); DG(20:3(5Z,8Z,11Z)/22:2(13Z,16Z)/0:0); DG(20:3(5Z,8Z,11Z)/22:4(7Z,10Z,13Z,16Z)/0:0); DG(20:3(5Z,8Z,11Z)/22:5(4Z,7Z,10Z,13Z,16Z)/0:0); DG(20:3(5Z,8Z,11Z)/22:5(7Z,10Z,13Z,16Z,19Z)/0:0); DG(20:3(5Z,8Z,11Z)/22:6(4Z,7Z,10Z,13Z,16Z,19Z)/0:0); DG(20:3(5Z,8Z,11Z)/24:0/0:0); DG(20:3(5Z,8Z,11Z)/24:1(15Z)/0:0); DG(20:3(8Z,11Z,14Z)/14:0/0:0); DG(20:3(8Z,11Z,14Z)/14:1(9Z)/0:0); DG(20:3(8Z,11Z,14Z)/15:0/0:0); DG(20:3(8Z,11Z,14Z)/16:0/0:0); DG(20:3(8Z,11Z,14Z)/16:1(9Z)/0:0); DG(20:3(8Z,11Z,14Z)/18:0/0:0); DG(20:3(8Z,11Z,14Z)/18:1(11Z)/0:0); DG(20:3(8Z,11Z,14Z)/18:1(9Z)/0:0); DG(20:3(8Z,11Z,14Z)/18:2(9Z,12Z)/0:0); DG(20:3(8Z,11Z,14Z)/18:3(6Z,9Z,12Z)/0:0); DG(20:3(8Z,11Z,14Z)/18:3(9Z,12Z,15Z)/0:0); DG(20:3(8Z,11Z,14Z)/18:4(6Z,9Z,12Z,15Z)/0:0); DG(20:3(8Z,11Z,14Z)/20:0/0:0); DG(20:3(8Z,11Z,14Z)/20:1(11Z)/0:0); DG(20:3(8Z,11Z,14Z)/20:2(11Z,14Z)/0:0); DG(20:3(8Z,11Z,14Z)/20:3(5Z,8Z,11Z)/0:0); DG(20:3(8Z,11Z,14Z)/20:3(8Z,11Z,14Z)/0:0); DG(20:3(8Z,11Z,14Z)/20:4(5Z,8Z,11Z,14Z)/0:0); DG(20:3(8Z,11Z,14Z)/20:4(8Z,11Z,14Z,17Z)/0:0); DG(20:3(8Z,11Z,14Z)/20:5(5Z,8Z,11Z,14Z,17Z)/0:0); DG(20:3(8Z,11Z,14Z)/22:0/0:0); DG(20:3(8Z,11Z,14Z)/22:1(13Z)/0:0); DG(20:3(8Z,11Z,14Z)/22:2(13Z,16Z)/0:0); DG(20:3(8Z,11Z,14Z)/22:4(7Z,10Z,13Z,16Z)/0:0); DG(20:3(8Z,11Z,14Z)/22:5(4Z,7Z,10Z,13Z,16Z)/0:0); DG(20:3(8Z,11Z,14Z)/22:5(7Z,10Z,13Z,16Z,19Z)/0:0); DG(20:3(8Z,11Z,14Z)/22:6(4Z,7Z,10Z,13Z,16Z,19Z)/0:0); DG(20:3(8Z,11Z,14Z)/24:0/0:0); DG(20:3(8Z,11Z,14Z)/24:1(15Z)/0:0); DG(20:4(5Z,8Z,11Z,14Z)/14:0/0:0); DG(20:4(5Z,8Z,11Z,14Z)/14:1(9Z)/0:0); DG(20:4(5Z,8Z,11Z,14Z)/15:0/0:0); DG(20:4(5Z,8Z,11Z,14Z)/16:0/0:0); DG(20:4(5Z,8Z,11Z,14Z)/16:1(9Z)/0:0); DG(20:4(5Z,8Z,11Z,14Z)/18:0/0:0); DG(20:4(5Z,8Z,11Z,14Z)/18:1(11Z)/0:0); DG(20:4(5Z,8Z,11Z,14Z)/18:1(9Z)/0:0); DG(20:4(5Z,8Z,11Z,14Z)/18:2(9Z,12Z)/0:0); DG(20:4(5Z,8Z,11Z,14Z)/18:3(6Z,9Z,12Z)/0:0); DG(20:4(5Z,8Z,11Z,14Z)/18:3(9Z,12Z,15Z)/0:0); DG(20:4(5Z,8Z,11Z,14Z)/18:4(6Z,9Z,12Z,15Z)/0:0); DG(20:4(5Z,8Z,11Z,14Z)/20:0/0:0); DG(20:4(5Z,8Z,11Z,14Z)/20:1(11Z)/0:0); DG(20:4(5Z,8Z,11Z,14Z)/20:2(11Z,14Z)/0:0); DG(20:4(5Z,8Z,11Z,14Z)/20:3(5Z,8Z,11Z)/0:0); DG(20:4(5Z,8Z,11Z,14Z)/20:3(8Z,11Z,14Z)/0:0); DG(20:4(5Z,8Z,11Z,14Z)/20:4(5Z,8Z,11Z,14Z)/0:0); DG(20:4(5Z,8Z,11Z,14Z)/20:4(8Z,11Z,14Z,17Z)/0:0); DG(20:4(5Z,8Z,11Z,14Z)/20:5(5Z,8Z,11Z,14Z,17Z)/0:0); DG(20:4(5Z,8Z,11Z,14Z)/22:0/0:0); DG(20:4(5Z,8Z,11Z,14Z)/22:1(13Z)/0:0); DG(20:4(5Z,8Z,11Z,14Z)/22:2(13Z,16Z)/0:0); DG(20:4(5Z,8Z,11Z,14Z)/22:4(7Z,10Z,13Z,16Z)/0:0); DG(20:4(5Z,8Z,11Z,14Z)/22:5(4Z,7Z,10Z,13Z,16Z)/0:0); DG(20:4(5Z,8Z,11Z,14Z)/22:5(7Z,10Z,13Z,16Z,19Z)/0:0); DG(20:4(5Z,8Z,11Z,14Z)/22:6(4Z,7Z,10Z,13Z,16Z,19Z)/0:0); DG(20:4(5Z,8Z,11Z,14Z)/24:0/0:0); DG(20:4(5Z,8Z,11Z,14Z)/24:1(15Z)/0:0); DG(20:4(8Z,11Z,14Z,17Z)/14:0/0:0); DG(20:4(8Z,11Z,14Z,17Z)/14:1(9Z)/0:0); DG(20:4(8Z,11Z,14Z,17Z)/15:0/0:0); DG(20:4(8Z,11Z,14Z,17Z)/16:0/0:0); DG(20:4(8Z,11Z,14Z,17Z)/16:1(9Z)/0:0); DG(20:4(8Z,11Z,14Z,17Z)/18:0/0:0); DG(20:4(8Z,11Z,14Z,17Z)/18:1(11Z)/0:0); DG(20:4(8Z,11Z,14Z,17Z)/18:1(9Z)/0:0); DG(20:4(8Z,11Z,14Z,17Z)/18:2(9Z,12Z)/0:0); DG(20:4(8Z,11Z,14Z,17Z)/18:3(6Z,9Z,12Z)/0:0); DG(20:4(8Z,11Z,14Z,17Z)/18:3(9Z,12Z,15Z)/0:0); DG(20:4(8Z,11Z,14Z,17Z)/18:4(6Z,9Z,12Z,15Z)/0:0); DG(20:4(8Z,11Z,14Z,17Z)/20:0/0:0); DG(20:4(8Z,11Z,14Z,17Z)/20:1(11Z)/0:0); DG(20:4(8Z,11Z,14Z,17Z)/20:2(11Z,14Z)/0:0); DG(20:4(8Z,11Z,14Z,17Z)/20:3(5Z,8Z,11Z)/0:0); DG(20:4(8Z,11Z,14Z,17Z)/20:3(8Z,11Z,14Z)/0:0); DG(20:4(8Z,11Z,14Z,17Z)/20:4(5Z,8Z,11Z,14Z)/0:0); DG(20:4(8Z,11Z,14Z,17Z)/20:4(8Z,11Z,14Z,17Z)/0:0); DG(20:4(8Z,11Z,14Z,17Z)/20:5(5Z,8Z,11Z,14Z,17Z)/0:0); DG(20:4(8Z,11Z,14Z,17Z)/22:0/0:0); DG(20:4(8Z,11Z,14Z,17Z)/22:1(13Z)/0:0); DG(20:4(8Z,11Z,14Z,17Z)/22:2(13Z,16Z)/0:0); DG(20:4(8Z,11Z,14Z,17Z)/22:4(7Z,10Z,13Z,16Z)/0:0); DG(20:4(8Z,11Z,14Z,17Z)/22:5(4Z,7Z,10Z,13Z,16Z)/0:0); DG(20:4(8Z,11Z,14Z,17Z)/22:5(7Z,10Z,13Z,16Z,19Z)/0:0); DG(20:4(8Z,11Z,14Z,17Z)/22:6(4Z,7Z,10Z,13Z,16Z,19Z)/0:0); DG(20:4(8Z,11Z,14Z,17Z)/24:0/0:0); DG(20:4(8Z,11Z,14Z,17Z)/24:1(15Z)/0:0); DG(20:5(5Z,8Z,11Z,14Z,17Z)/14:0/0:0); DG(20:5(5Z,8Z,11Z,14Z,17Z)/14:1(9Z)/0:0); DG(20:5(5Z,8Z,11Z,14Z,17Z)/15:0/0:0); DG(20:5(5Z,8Z,11Z,14Z,17Z)/16:0/0:0); DG(20:5(5Z,8Z,11Z,14Z,17Z)/16:1(9Z)/0:0); DG(20:5(5Z,8Z,11Z,14Z,17Z)/18:0/0:0); DG(20:5(5Z,8Z,11Z,14Z,17Z)/18:1(11Z)/0:0); DG(20:5(5Z,8Z,11Z,14Z,17Z)/18:1(9Z)/0:0); DG(20:5(5Z,8Z,11Z,14Z,17Z)/18:2(9Z,12Z)/0:0); DG(20:5(5Z,8Z,11Z,14Z,17Z)/18:3(6Z,9Z,12Z)/0:0); DG(20:5(5Z,8Z,11Z,14Z,17Z)/18:3(9Z,12Z,15Z)/0:0); DG(20:5(5Z,8Z,11Z,14Z,17Z)/18:4(6Z,9Z,12Z,15Z)/0:0); DG(20:5(5Z,8Z,11Z,14Z,17Z)/20:0/0:0); DG(20:5(5Z,8Z,11Z,14Z,17Z)/20:1(11Z)/0:0); DG(20:5(5Z,8Z,11Z,14Z,17Z)/20:2(11Z,14Z)/0:0); DG(20:5(5Z,8Z,11Z,14Z,17Z)/20:3(5Z,8Z,11Z)/0:0); DG(20:5(5Z,8Z,11Z,14Z,17Z)/20:3(8Z,11Z,14Z)/0:0); DG(20:5(5Z,8Z,11Z,14Z,17Z)/20:4(5Z,8Z,11Z,14Z)/0:0); DG(20:5(5Z,8Z,11Z,14Z,17Z)/20:4(8Z,11Z,14Z,17Z)/0:0); DG(20:5(5Z,8Z,11Z,14Z,17Z)/20:5(5Z,8Z,11Z,14Z,17Z)/0:0); DG(20:5(5Z,8Z,11Z,14Z,17Z)/22:0/0:0); DG(20:5(5Z,8Z,11Z,14Z,17Z)/22:1(13Z)/0:0); DG(20:5(5Z,8Z,11Z,14Z,17Z)/22:2(13Z,16Z)/0:0); DG(20:5(5Z,8Z,11Z,14Z,17Z)/22:4(7Z,10Z,13Z,16Z)/0:0); DG(20:5(5Z,8Z,11Z,14Z,17Z)/22:5(4Z,7Z,10Z,13Z,16Z)/0:0); DG(20:5(5Z,8Z,11Z,14Z,17Z)/22:5(7Z,10Z,13Z,16Z,19Z)/0:0); DG(20:5(5Z,8Z,11Z,14Z,17Z)/22:6(4Z,7Z,10Z,13Z,16Z,19Z)/0:0); DG(20:5(5Z,8Z,11Z,14Z,17Z)/24:0/0:0); DG(20:5(5Z,8Z,11Z,14Z,17Z)/24:1(15Z)/0:0); DG(22:0/14:0/0:0); DG(22:0/14:1(9Z)/0:0); DG(22:0/15:0/0:0); DG(22:0/16:0/0:0); DG(22:0/16:1(9Z)/0:0); DG(22:0/18:0/0:0); DG(22:0/18:1(11Z)/0:0); DG(22:0/18:1(9Z)/0:0); DG(22:0/18:2(9Z,12Z)/0:0); DG(22:0/18:3(6Z,9Z,12Z)/0:0); DG(22:0/18:3(9Z,12Z,15Z)/0:0); DG(22:0/18:4(6Z,9Z,12Z,15Z)/0:0); DG(22:0/20:0/0:0); DG(22:0/20:1(11Z)/0:0); DG(22:0/20:2(11Z,14Z)/0:0); DG(22:0/20:3(5Z,8Z,11Z)/0:0); DG(22:0/20:3(8Z,11Z,14Z)/0:0)